Glycerophospholipid metabolism - Escherichia coli O6:K2:H1 CFT073 (UPEC)
KEGG pathway ecc00564
Organism: Escherichia coli O6:K2:H1 CFT073 (UPEC) (Prokaryotes > Bacteria > Enterobacteria > Escherichia)
Genes are placed on KEGG's reference pathway by orthology. The organism may not use every step.
Class: Metabolism > Lipid metabolism

Phosphatidylethanolamine (PE) biosynthesis, PA => PS => PE (module M00093, complete in this genome):
Step 1: Phosphatidate => CDP-diacylglycerol. CTP + Phosphatidate <=> Diphosphate + CDP-diacylglycerol (R01799, EC 2.7.7.41). Catalysed by phosphatidate cytidylyltransferase: cdsA (c0212), ynbB (c1835).
Step 2: CDP-diacylglycerol => Phosphatidylserine. CDP-diacylglycerol + L-Serine <=> CMP + Phosphatidylserine (R01800, EC 2.7.8.8). Catalysed by CDP-diacylglycerol---serine O-phosphatidyltransferase: pssA (c3110).
Step 3: Phosphatidylserine => Phosphatidylethanolamine. Phosphatidylserine <=> Phosphatidylethanolamine + CO2 (R02055, EC 4.1.1.65). Catalysed by phosphatidylserine decarboxylase: psd (c5247).

Further reactions:
* 1,2-Diacyl-sn-glycerol => Phosphatidate. ATP + 1,2-Diacyl-sn-glycerol <=> ADP + Phosphatidate (R02240, EC 2.7.1.107). Catalysed by diacylglycerol kinase (ATP): dgkA (c5013).
* Phosphatidylcholine => 1-Acyl-sn-glycero-3-phosphocholine. Phosphatidylcholine + H2O <=> 1-Acyl-sn-glycero-3-phosphocholine + Fatty acid (R01315, EC 3.1.1.4). Catalysed by phospholipase A1/A2: pldA (c4742).
* Phosphatidylcholine => 2-Acyl-sn-glycero-3-phosphocholine. Phosphatidylcholine + H2O <=> 2-Acyl-sn-glycero-3-phosphocholine + Fatty acid (R01316, EC 3.1.1.32). Catalysed by phospholipase A1/A2: pldA.
* sn-Glycero-3-phosphocholine => sn-Glycerol 3-phosphate + Choline. sn-Glycero-3-phosphocholine + H2O <=> Choline + sn-Glycerol 3-phosphate (R01030, EC 3.1.4.46). Catalysed by glycerophosphoryl diester phosphodiesterase: glpQ (c2780), ugpQ (c4238).
* sn-Glycerol 3-phosphate <=> Glycerone phosphate. sn-Glycerol 3-phosphate + NAD+ <=> Glycerone phosphate + NADH + H+ (R00842, EC 1.1.1.94). Catalysed by glycerol-3-phosphate dehydrogenase (NAD(P)+): gpsA (c4430).
* 1-Acyl-sn-glycerol 3-phosphate => Phosphatidate. Phosphatidate + CoA <=> 1-Acyl-sn-glycerol 3-phosphate + Acyl-CoA (R02241, EC 2.3.1.51). Catalysed by 1-acyl-sn-glycerol-3-phosphate acyltransferase: plsC (c3758).
* sn-Glycerol 3-phosphate <=> Glycerone phosphate. sn-Glycerol 3-phosphate + NADP+ <=> Glycerone phosphate + NADPH + H+ (R00844, EC 1.1.1.94). Catalysed by glycerol-3-phosphate dehydrogenase (NAD(P)+): gpsA.
* sn-Glycerol 3-phosphate <=> Glycerone phosphate. sn-Glycerol 3-phosphate + FAD <=> Glycerone phosphate + FADH2 (R00848, EC 1.1.5.3). Catalysed by glycerol-3-phosphate dehydrogenase: glpA (c2782), glpD (c4203); glycerol-3-phosphate dehydrogenase subunit B: glpB (c2783); glycerol-3-phosphate dehydrogenase subunit C: glpC (c2784).
* sn-Glycerol 3-phosphate => 1-Acyl-sn-glycerol 3-phosphate. sn-Glycerol 3-phosphate + Acyl-CoA <=> 1-Acyl-sn-glycerol 3-phosphate + CoA (R00851, EC 2.3.1.15). Catalysed by glycerol-3-phosphate O-acyltransferase: plsB (c5011).
* sn-Glycerol 3-phosphate => CDP-glycerol. CTP + sn-Glycerol 3-phosphate <=> Diphosphate + CDP-glycerol (R00856, EC 2.7.7.39). Catalysed by glycerol-3-phosphate cytidylyltransferase: c3696.
* sn-Glycerol 3-phosphate => 1-Acyl-sn-glycerol 3-phosphate. Acyl phosphate + sn-Glycerol 3-phosphate <=> 1-Acyl-sn-glycerol 3-phosphate + Orthophosphate (R12241, EC 2.3.1.275). Catalysed by acyl phosphate:glycerol-3-phosphate acyltransferase: ygiH (c3809).
* Phosphatidylserine => 2-Acyl-sn-glycero-3-phosphoserine. Phosphatidylserine + H2O <=> 2-Acyl-sn-glycero-3-phosphoserine + Fatty acid (R04034, EC 3.1.1.32). Catalysed by phospholipase A1/A2: pldA.
* Ethanolamine <=> Acetaldehyde. Ethanolamine <=> Acetaldehyde + Ammonia (R00749, EC 4.3.1.7). Catalysed by ethanolamine ammonia-lyase large subunit: eutB (c2975); ethanolamine ammonia-lyase small subunit: eutC (c2974); ethanolamine utilization protein EutA: c2976.
* Phosphatidylethanolamine => 1-Acyl-sn-glycero-3-phosphoethanolamine. Phosphatidylethanolamine + H2O <=> 1-Acyl-sn-glycero-3-phosphoethanolamine + Fatty acid (R02053, EC 3.1.1.4). Catalysed by phospholipase A1/A2: pldA.
* sn-Glycero-3-phosphoethanolamine => Ethanolamine + sn-Glycerol 3-phosphate. sn-Glycero-3-phosphoethanolamine + H2O <=> Ethanolamine + sn-Glycerol 3-phosphate (R01470, EC 3.1.4.46). Catalysed by glycerophosphoryl diester phosphodiesterase: glpQ, ugpQ.
* Phosphatidylethanolamine => 2-Acyl-sn-glycero-3-phosphoethanolamine. Phosphatidylethanolamine + H2O <=> 2-Acyl-sn-glycero-3-phosphoethanolamine + Fatty acid (R02054, EC 3.1.1.32). Catalysed by phospholipase A1/A2: pldA.
* 2-Acyl-sn-glycero-3-phosphoethanolamine => Phosphatidylethanolamine. Acyl-[acyl-carrier protein] + 2-Acyl-sn-glycero-3-phosphoethanolamine <=> Acyl-carrier protein + Phosphatidylethanolamine (R04864, EC 2.3.1.40). Catalysed by acyl-[acyl-carrier-protein]-phospholipid O-acyltransferase / long-chain-fatty-acid--[acyl-carrier-protein] ligase: aas (c3431).
* CDP-diacylglycerol => Phosphatidate. CDP-diacylglycerol + H2O <=> CMP + Phosphatidate (R01797, EC 3.6.1.26). Catalysed by CDP-diacylglycerol pyrophosphatase: cdh (c4870).
* CDP-diacylglycerol => Phosphatidylglycerophosphate. CDP-diacylglycerol + sn-Glycerol 3-phosphate <=> CMP + Phosphatidylglycerophosphate (R01801, EC 2.7.8.5). Catalysed by CDP-diacylglycerol---glycerol-3-phosphate 3-phosphatidyltransferase: pgsA (c2325).
* Phosphatidylglycerophosphate => Phosphatidylglycerol. Phosphatidylglycerophosphate + H2O <=> Phosphatidylglycerol + Orthophosphate (R02029, EC 3.1.3.27). Catalysed by phosphatidylglycerophosphatase A: pgpA (c0529); phosphatidylglycerophosphatase B: pgpB (c1747); phosphatidylglycerophosphatase C: yfhB (c3083).
* Phosphatidylglycerol => Cardiolipin. 2 Phosphatidylglycerol <=> Cardiolipin + Glycerol (R07390, EC 2.7.8.-). Catalysed by cardiolipin synthase A/B: ybhO (c0872), cls (c1713).
* Phosphatidylglycerol => Cardiolipin. Phosphatidylglycerol + Phosphatidylethanolamine <=> Cardiolipin + Ethanolamine (R11062, EC 2.7.8.-). Catalysed by cardiolipin synthase C: ymdC (c1310).

Other genes on the map:
* pldB (c4747): Lysophospholipase L2 [K01048; EC 3.1.1.5]

Modules complete in this genome:
* Phosphatidylethanolamine (PE) biosynthesis, PA => PS => PE (M00093)
